1162717.3 (emmamglass/ProbioticsAndWomensHealth): D-Glutamine and D-glutamate metabolism
Organism: Pseudostreptobacillus hongkongensis
3 reactions and 3 genes.
The model file names no subsystems; reactions are grouped by the subsystem or pathway that their identifiers have in BiGG, VMH, KEGG or MetaCyc, so a group may be only a fragment of its pathway.
The model names genes by KEGG entries, such as smf:Smon_0638. These are probably homologs, not this organism's own genes.

1. Glutamate Racemase (rxn00193_c), EC 5.1.1.3
   L-Glutamate <-> D-Glutamate  (cytosol)
   Genes: smf:Smon_0638

2. UDP-N-acetylmuramoyl-L-alanine:D-glutamate ligase(ADP-forming) (rxn02008_c), EC 6.3.2.9
   UDP-N-acetylmuramoyl-L-alanine + ATP + D-Glutamate -> UDP-N-acetylmuramoyl-L-alanyl-D-glutamate + ADP + Phosphate + H+  (cytosol)
   Genes: smf:Smon_0027

3. UDP-N-acetylmuramate:L-alanine ligase (ADP-forming) (rxn02286_c), EC 6.3.2.8
   UDP-MurNAc + ATP + L-Alanine -> UDP-N-acetylmuramoyl-L-alanine + ADP + Phosphate + H+  (cytosol)
   Genes: smf:Smon_0089

Genes: smf:Smon_0638, smf:Smon_0089, smf:Smon_0027